One subsystem of 32022.895 (emmamglass/Bacterial_Pathogens_GENRE_Database), a genome-scale metabolic model of Campylobacter jejuni subsp. jejuni: 12 reactions and 10 genes.
The model file names no subsystems; reactions are grouped by the subsystem or pathway that their identifiers have in BiGG, VMH, KEGG or MetaCyc, so a group may be only a fragment of its pathway.
The model names genes by KEGG entries, such as cje:Cj1104. These are probably homologs, not this organism's own genes.

reaction | equation | compartment | EC | gene rule | PMID
Cdp-Me Kinase | 4--cytidine5-diphospho-2-C-methyl-D-erythritol + ATP <=> 2-phospho-4--cytidine5-diphospho-2-C-methyl-D-erythritol + ADP + H+ | cytosol | 2.7.1.148 | cje:Cj1104 | -
2-C-methyl-D-erythritol 2,4-cyclodiphosphate synthase | 2-C-methyl-D-erythritol2-4-cyclodiphosphate + CMP => 2-phospho-4--cytidine5-diphospho-2-C-methyl-D-erythritol | cytosol | 4.6.1.12 | cjj:CJJ81176_1594 | -
1-Deoxy-D-xylulose-5-phosphate isomeroreductase | NADP + 2-C-methyl-D-erythritol4-phosphate <=> NADPH + H+ + 1-deoxy-D-xylulose5-phosphate | cytosol | 1.1.1.267 | cje:Cj1346c | -
CAAX protease | S-Farnesyl protein + H2O <=> Peptide + Protein C-terminal S-farnesyl-L-cysteine | cytosol | 3.4.22.-, 3.4.24.84 | cju:C8J_0690 | -
(E)-4-hydroxy-3-methylbut-2-en-1-yl-diphosphate:oxidized ferredoxin | 2 H+ + 2-C-methyl-D-erythritol2-4-cyclodiphosphate + 2 Reducedferredoxin <=> H2O + 1-Hydroxy-2-methyl-2-butenyl 4-diphosphate + 2 Oxidizedferredoxin | cytosol | 1.17.7.1 | cjj:CJJ81176_0709 | -
(E)-4-hydroxy-3-methylbut-2-en-1-yl diphosphate reductase | 1-Hydroxy-2-methyl-2-butenyl 4-diphosphate + NADH + H+ => DMAPP + H2O + NAD | cytosol | 1.17.1.2 | thep:DYI95_005535 or cjj:CJJ81176_0903 | -
(2E,6E)-farnesyl diphosphate synthetase | Isopentenyldiphosphate + DMAPP => PPi + H+ + Geranyldiphosphate | cytosol | 2.5.1.1 | cjy:QZ67_01773 | -
(2E,6E)-farnesyl diphosphate synthase | Geranyldiphosphate + Isopentenyldiphosphate => Farnesyldiphosphate + PPi + H+ | cytosol | 2.5.1.10 | cjy:QZ67_01773 | -
Trans,Trans-Farnesyl-Diphosphate:Isopentenyl-Diphosphate Farnesyltranstransferase | Isopentenyldiphosphate + Farnesyldiphosphate => Geranylgeranyl diphosphate + PPi + H+ | cytosol | 2.5.1.29 | cjy:QZ67_01773 | -
(2E,6E)-Farnesyl-Diphosphate:Isopentenyl-Diphosphate Farnesyltranstransferase (Adding 5 Isopentenyl Units) | 5 Isopentenyldiphosphate + Farnesyldiphosphate => Farnesylfarnesylgeraniol + 5 PPi + 5 H+ | cytosol | 2.5.1.90 | cje:Cj0541 | -
(E)-4-hydroxy-3-methylbut-2-en-1-yl diphosphate reductase | NADPH + H+ + 1-Hydroxy-2-methyl-2-butenyl 4-diphosphate => Isopentenyldiphosphate + H2O + NADP | cytosol | 1.17.1.2 | thep:DYI95_005535 or cjj:CJJ81176_0903 | -
Di-Trans,Poly-Cis-Decaprenyl-Diphosphate:Isopentenyl-Diphosphate | trans,trans,cis-Geranylgeranyl diphosphate + 7 Isopentenyldiphosphate => 7 PPi + 7 H+ + Bactoprenyl diphosphate | cytosol | 2.5.1.31 | cjej:N564_00801 | -

Genes: thep:DYI95_005535, cjj:CJJ81176_0903, cje:Cj1104, cjy:QZ67_01773, cjj:CJJ81176_1594, cjej:N564_00801, cje:Cj0541, cje:Cj1346c, cju:C8J_0690, cjj:CJJ81176_0709

Subsystem: Terpenoid backbone biosynthesis